Lactobacillus rhamnosus strain 40f (Tjmoutinho/Lactobacillus): Atrazine degradation
Organism: Lacticaseibacillus rhamnosus
4 reactions and 2 genes.
The model file names no subsystems; reactions are grouped by the subsystem or pathway that their identifiers have in BiGG, VMH, KEGG or MetaCyc, so a group may be only a fragment of its pathway.

1. rxn04779 (rxn04779_c), EC 3.5.4.-
   H2O + H+ + Cyromazine ⇌ NH3 + N-Cyclopropylammeline  (cytosol)
   Genes: 47715__SBML_DOTcSBML_DOT__peg_._2131

2. rxn04780 (rxn04780_c), EC 3.5.4.-
   H2O + H+ + N-Cyclopropylammeline ⇌ NH3 + N-Cyclopropylammelide  (cytosol)
   Genes: 47715__SBML_DOTcSBML_DOT__peg_._2131

3. rxn04781 (rxn04781_c), EC 3.5.4.-
   H2O + H+ + N-Cyclopropylammelide ⇌ Cyanuric acid + Cyclopropylamine  (cytosol)
   Genes: 47715__SBML_DOTcSBML_DOT__peg_._2131

4. biuret amidohydrolase (rxn03849_c), EC 3.5.1.84
   H2O + Biuret ⇌ NH3 + Allophanate  (cytosol)
   Genes: 47715__SBML_DOTcSBML_DOT__peg_._1342

Genes: 47715__SBML_DOTcSBML_DOT__peg_._2131, 47715__SBML_DOTcSBML_DOT__peg_._1342